mergedModel (LewisLabUCSD/celegans_reconciliation): Primary bile acid biosynthesis
Organism: Caenorhabditis elegans
28 reactions and 34 genes.

1. 5beta-Cholestane-3alpha,7alpha,12alpha-triol,NADPH:oxygen oxidoreductase (26-hydroxylating) (RM04807)
   H+ + Nicotinamide adenine dinucleotide phosphate - reduced + O2 + 3alpha,7alpha,12alpha-Trihydroxy-5beta-cholestane -> H2O + Nicotinamide adenine dinucleotide phosphate + 3alpha,7alpha,12alpha,26-Tetrahydroxy-5beta-cholestane  (mitochondrion)
   Genes: daf-9 [WBGene00000905]
   Note: GENE_LIST: daf-9
Equation: [m] : h + nadph + o2 + xoltriol = h2o + nadp + xoltetrol

2. cholestanetriol 26-monooxygenase (RM08759)
   Nicotinamide adenine dinucleotide phosphate + 3alpha,7alpha,12alpha,26-Tetrahydroxy-5beta-cholestane <-> H+ + Nicotinamide adenine dinucleotide phosphate - reduced + 3alpha,7alpha,12alpha-Trihydroxy-5beta-cholestan-26-al  (mitochondrion)
   Genes: daf-9 [WBGene00000905]
   Note: GENE_LIST: daf-9
Equation: [m] : nadp + xoltetrol = h + nadph + thcholst

3. 3alpha,7alpha,12alpha-trihydroxy-5beta-cholestanoate,NADPH:oxygen oxidoreductase (26-hydroxylating) (RM08761)
   Nicotinamide adenine dinucleotide phosphate - reduced + O2 + 3alpha,7alpha,12alpha-Trihydroxy-5beta-cholestan-26-al -> H2O + Nicotinamide adenine dinucleotide phosphate + 3alpha,7alpha,12alpha-Trihydroxy-5beta-cholestanoate  (mitochondrion)
   Genes: daf-9 [WBGene00000905]
   Note: GENE_LIST: daf-9
Equation: [m] : nadph + o2 + thcholst = h2o + nadp + thcholstoic

4. Cholesterol,NADPH:oxygen oxidoreductase (RC01463)
   H+ + Nicotinamide adenine dinucleotide phosphate - reduced + O2 + Cholesterol -> H2O + Nicotinamide adenine dinucleotide phosphate + 7 alpha-Hydroxycholesterol  (cytosol)
   Genes: TBD
   Note: GENE_LIST:
Equation: [c] : chsterol + h + nadph + o2 = h2o + nadp + xol7a

5. 3beta-hydroxy-Delta5-C27-steroid oxidoreductase (RC04262)
   Nicotinamide adenine dinucleotide + 7 alpha-Hydroxycholesterol <-> H+ + Nicotinamide adenine dinucleotide - reduced + 7alpha-Hydroxycholest-4-en-3-one  (cytosol)
   Genes: hsd-1 [WBGene00012394] or hsd-2 [WBGene00022498] or hsd-3 [WBGene00022616]
   Note: GENE_LIST: hsd-3; hsd-2; hsd-1
Equation: [c] : nad + xol7a = h + nadh + xol7aone

6. 7alpha-hydroxycholest-4-en-3-one 12alpha-hydroxylase (RC04826)
   H+ + Nicotinamide adenine dinucleotide phosphate - reduced + O2 + 7alpha-Hydroxycholest-4-en-3-one -> H2O + Nicotinamide adenine dinucleotide phosphate + 7alpha,12alpha-Dihydroxycholest-4-en-3-one  (cytosol)
   Genes: TBD
   Note: GENE_LIST:
Equation: [c] : h + nadph + o2 + xol7aone = h2o + nadp + xoldiolone

7. 3-oxo-Delta4-steroid 5beta-reductase (RC04823)
   H+ + Nicotinamide adenine dinucleotide phosphate - reduced + 7alpha,12alpha-Dihydroxycholest-4-en-3-one -> Nicotinamide adenine dinucleotide phosphate + 7alpha,12alpha-Dihydroxy-5beta-cholestan-3-one  (cytosol)
   Genes: Y39G8B.1 [WBGene00012722] or exc-15 [WBGene00020369] or C07D8.6 [WBGene00015565] or ZC443.1 [WBGene00013896] or Y39G8B.2 [WBGene00012723] or F53F1.3 [WBGene00009981] or F53F1.2 [WBGene00009980]
   Note: GENE_LIST: T08H10.1; ZC443.1; F53F1.2; F53F1.3; C07D8.6; Y39G8B.1; Y39G8B.2
Equation: [c] : h + nadph + xoldiolone = nadp + xoldioloneh

8. 3alpha-hydroxysteroid dehydrogenase (RC04824)
   H+ + Nicotinamide adenine dinucleotide - reduced + 7alpha,12alpha-Dihydroxy-5beta-cholestan-3-one <-> Nicotinamide adenine dinucleotide + 3alpha,7alpha,12alpha-Trihydroxy-5beta-cholestane  (cytosol)
   Genes: Y39G8B.1 [WBGene00012722] or exc-15 [WBGene00020369] or C07D8.6 [WBGene00015565] or ZC443.1 [WBGene00013896] or Y39G8B.2 [WBGene00012723] or F53F1.3 [WBGene00009981] or F53F1.2 [WBGene00009980]
   Note: GENE_LIST: T08H10.1; ZC443.1; F53F1.2; F53F1.3; C07D8.6; Y39G8B.1; Y39G8B.2
Equation: [c] : h + nadh + xoldioloneh = nad + xoltriol

9. 5beta-Cholestane-3alpha,7alpha,12alpha-triol,NADPH:oxygen oxidoreductase (26-hydroxylating) (RC04807)
   H+ + Nicotinamide adenine dinucleotide phosphate - reduced + O2 + 3alpha,7alpha,12alpha-Trihydroxy-5beta-cholestane -> H2O + Nicotinamide adenine dinucleotide phosphate + 3alpha,7alpha,12alpha,26-Tetrahydroxy-5beta-cholestane  (cytosol)
   Genes: daf-9 [WBGene00000905]
   Note: GENE_LIST: daf-9
Equation: [c] : h + nadph + o2 + xoltriol = h2o + nadp + xoltetrol

10. cholestanetriol 26-monooxygenase (RC08759)
   Nicotinamide adenine dinucleotide phosphate + 3alpha,7alpha,12alpha,26-Tetrahydroxy-5beta-cholestane <-> H+ + Nicotinamide adenine dinucleotide phosphate - reduced + 3alpha,7alpha,12alpha-Trihydroxy-5beta-cholestan-26-al  (cytosol)
   Genes: daf-9 [WBGene00000905]
   Note: GENE_LIST: daf-9
Equation: [c] : nadp + xoltetrol = h + nadph + thcholst

11. 3alpha,7alpha,12alpha-trihydroxy-5beta-cholestanoate,NADPH:oxygen oxidoreductase (26-hydroxylating) (RC08761)
   Nicotinamide adenine dinucleotide phosphate - reduced + O2 + 3alpha,7alpha,12alpha-Trihydroxy-5beta-cholestan-26-al -> H2O + Nicotinamide adenine dinucleotide phosphate + 3alpha,7alpha,12alpha-Trihydroxy-5beta-cholestanoate  (cytosol)
   Genes: daf-9 [WBGene00000905]
   Note: GENE_LIST: daf-9
Equation: [c] : nadph + o2 + thcholst = h2o + nadp + thcholstoic

12. bile acid CoA ligase (RC08733)
   ATP + Coenzyme A + 3alpha,7alpha,12alpha-Trihydroxy-5beta-cholestanoate -> AMP + Diphosphate + 3alpha,7alpha,12alpha-Trihydroxy-5beta-cholestanoyl-CoA  (cytosol)
   Genes: acs-20 [WBGene00009218] or acs-22 [WBGene00017012]
   Note: GENE_LIST: acs-20; acs-22
Equation: [c] : atp + coa + thcholstoic = amp + cholcoar + ppi

13. alpha-methylacyl-CoA racemase (RC08734)
   3alpha,7alpha,12alpha-Trihydroxy-5beta-cholestanoyl-CoA <-> 3alpha,7alpha,12alpha-Trihydroxy-5beta-cholestanoyl-CoA(S)  (cytosol)
   Genes: C24A3.4 [WBGene00016034] or ZK892.4 [WBGene00014128]
   Note: GENE_LIST: C24A3.4; ZK892.4
Equation: [c] : cholcoar = cholcoas

14. Branched-chain acyl-CoA oxidase (RC08735)
   O2 + 3alpha,7alpha,12alpha-Trihydroxy-5beta-cholestanoyl-CoA(S) -> Hydrogen peroxide + 3alpha,7alpha,12alpha-Trihydroxy-5beta-cholest-24-enoyl-CoA  (cytosol)
   Genes: acox-1.1 [WBGene00008564] or acox-1.2 [WBGene00008565] or acox-1.3 [WBGene00008566] or acox-1.4 [WBGene00008567] or acox-1.6 [WBGene00010336] or acox-1.5 [WBGene00008167]
   Note: GENE_LIST: acox-1; F08A8.2; F08A8.3; F08A8.4; C48B4.1; F59F4.1
Equation: [c] : cholcoas + o2 = cholcoads + h2o2

15. D-bifunctional protein (RCC0050)
   H2O + Nicotinamide adenine dinucleotide + 3alpha,7alpha,12alpha-Trihydroxy-5beta-cholest-24-enoyl-CoA <-> H+ + Nicotinamide adenine dinucleotide - reduced + 3alpha,7alpha,12alpha-Trihydroxy-5beta-24-oxocholestanoyl-CoA  (cytosol)
   Genes: dhs-25 [WBGene00000988] or dhs-28 [WBGene00000991] or maoc-1 [WBGene00017123]
   Note: GENE_LIST: dhs-28; maoc-1; dhs-25
Equation: [c] : cholcoads + h2o + nad = cholcoaone + nadh + h

16. 3alpha,7alpha,12alpha-trihydroxy-5beta-cholanoyl-CoA:propanoyl-CoA C-acyltransferase (RC03719)
   Coenzyme A + 3alpha,7alpha,12alpha-Trihydroxy-5beta-24-oxocholestanoyl-CoA -> Propanoyl-CoA + Choloyl-CoA  (cytosol)
   Genes: daf-22 [WBGene00013284] or nlt-1 [WBGene00003773]
   Note: GENE_LIST: nlt-1; daf-22
Equation: [c] : cholcoaone + coa = cholcoa + ppcoa

17. choloyl-CoA hydrolase (RC07296)
   H2O + Choloyl-CoA -> H+ + Coenzyme A + Cholate  (cytosol)
   Genes: F25E2.3 [WBGene00017781]
   Note: GENE_LIST: F25E2.3
Equation: [c] : cholcoa + h2o = cholate + coa + h

18. Choloyl-CoA:glycine N-choloyltransferase (RC03718)
   Glycine + Choloyl-CoA -> Coenzyme A + glycocholate  (cytosol)
   Genes: C31H5.6 [WBGene00007857] or W03D8.8 [WBGene00020989] or T05E7.1 [WBGene00020258] or K05B2.4 [WBGene00019404]
   Note: GENE_LIST: C31H5.6; K05B2.4; T05E7.1; W03D8.8
Equation: [c] : cholcoa + gly = coa + gchola

19. Choloyl-CoA:taurine N-choloyltransferase (RC03720)
   Choloyl-CoA + Taurine -> Coenzyme A + taurocholic acid  (cytosol)
   Genes: C31H5.6 [WBGene00007857] or W03D8.8 [WBGene00020989] or T05E7.1 [WBGene00020258] or K05B2.4 [WBGene00019404]
   Note: GENE_LIST: C31H5.6; K05B2.4; T05E7.1; W03D8.8
Equation: [c] : cholcoa + taur = coa + tchola

20. Cholesterol 25-hydroxylase (RC07218)
   H+ + Nicotinamide adenine dinucleotide phosphate - reduced + O2 + Cholesterol -> H2O + Nicotinamide adenine dinucleotide phosphate + 25-Hydroxycholesterol  (cytosol)
   Genes: F35C8.5 [WBGene00018036]
   Note: GENE_LIST: F35C8.5
Equation: [c] : chsterol + h + nadph + o2 = h2o + nadp + xol25oh

21. oxysterol 7alpha-hydroxylase (acting on 25-hydroxycholesterol) (RC07209)
   H+ + Nicotinamide adenine dinucleotide phosphate - reduced + O2 + 25-Hydroxycholesterol -> H2O + Nicotinamide adenine dinucleotide phosphate + 7-alpha,25-Dihydroxycholesterol  (cytosol)
   Genes: TBD
   Note: GENE_LIST:
Equation: [c] : h + nadph + o2 + xol25oh = h2o + nadp + xoltri25

22. 3beta-hydroxy-Delta5-C27-steroid oxidoreductase (RC08723)
   Nicotinamide adenine dinucleotide + 7-alpha,25-Dihydroxycholesterol <-> H+ + Nicotinamide adenine dinucleotide - reduced + 7alpha,25-Dihydroxy-4-cholesten-3-one  (cytosol)
   Genes: hsd-1 [WBGene00012394] or hsd-2 [WBGene00022498] or hsd-3 [WBGene00022616]
   Note: GENE_LIST: hsd-3; hsd-2; hsd-1
Equation: [c] : xoltri25 + nad = xol25one + nadh + h

23. 7alpha,25-Dihydroxy-4-cholesten-3-one demand (DMN0078)
   7alpha,25-Dihydroxy-4-cholesten-3-one ->  (cytosol)
   Genes: NA
   Note: GENE_LIST:
Equation: xol25one[c] =

24. cholesterol 26-hydroxylase (RM08505)
   H+ + Nicotinamide adenine dinucleotide phosphate - reduced + O2 + Cholesterol -> H2O + Nicotinamide adenine dinucleotide phosphate + 27-Hydroxycholesterol  (mitochondrion)
   Genes: daf-9 [WBGene00000905]
   Note: GENE_LIST: daf-9
Equation: [m] : chsterol + h + nadph + o2 = h2o + nadp + xol27oh

25. cholesterol 26-hydroxylase (RC08505)
   H+ + Nicotinamide adenine dinucleotide phosphate - reduced + O2 + Cholesterol -> H2O + Nicotinamide adenine dinucleotide phosphate + 27-Hydroxycholesterol  (cytosol)
   Genes: daf-9 [WBGene00000905]
   Note: GENE_LIST: daf-9
Equation: [c] : chsterol + h + nadph + o2 = h2o + nadp + xol27oh

26. oxysterol 7alpha-hydroxylase (acting on 27-hydroxycholesterol) (RC07372)
   H+ + Nicotinamide adenine dinucleotide phosphate - reduced + O2 + 27-Hydroxycholesterol -> H2O + Nicotinamide adenine dinucleotide phosphate + 7-alpha,27-Dihydroxycholesterol  (cytosol)
   Genes: TBD
   Note: GENE_LIST:
Equation: [c] : h + nadph + o2 + xol27oh = h2o + nadp + xoltri27

27. 3beta-hydroxy-Delta5-C27-steroid oxidoreductase (RC08724)
   Nicotinamide adenine dinucleotide + 7-alpha,27-Dihydroxycholesterol <-> H+ + Nicotinamide adenine dinucleotide - reduced + 7alpha,26-Dihydroxy-4-cholesten-3-one  (cytosol)
   Genes: hsd-1 [WBGene00012394] or hsd-2 [WBGene00022498] or hsd-3 [WBGene00022616]
   Note: GENE_LIST: hsd-3; hsd-2; hsd-1
Equation: [c] : nad + xoltri27 = h + nadh + xol27one

28. 7alpha,26-dihydroxy-4-cholesten-3-one,NADPH:oxygen oxidoreductase (26-hydroxylating) (RC08725)
   H+ + 2 Nicotinamide adenine dinucleotide phosphate - reduced + 2 O2 + 7alpha,26-Dihydroxy-4-cholesten-3-one -> 3 H2O + 2 Nicotinamide adenine dinucleotide phosphate + 7alpha-Hydroxy-3-oxo-4-cholestenoate  (cytosol)
   Genes: daf-9 [WBGene00000905]
   Note: GENE_LIST: daf-9
Equation: [c] : xol27one + h + (2) nadph + (2) o2 = (3) h2o + (2) nadp + 7a3o4chlstnt

Genes: C24A3.4, ZK892.4, acox-1.1, acox-1.2, acox-1.3, acox-1.4, acox-1.6, acox-1.5, dhs-25, dhs-28, maoc-1, daf-22, nlt-1, F25E2.3, C31H5.6, W03D8.8, T05E7.1, K05B2.4, Y39G8B.1, exc-15, C07D8.6, ZC443.1, Y39G8B.2, F53F1.3, F53F1.2, acs-20, acs-22, daf-9, TBD, hsd-1, hsd-2, hsd-3, F35C8.5, NA